Glycerophospholipid metabolism in Enterococcus faecium TX0082
Subsystem of AGORA2 Enterococcus faecium TX0082, a genome-scale metabolic model of Enterococcus faecium TX0082, version 2.01. It holds 136 reactions and 63 genes.

1. 14-methyl-hexa-decanoyl-ACP[acyl-carrier-protein] transferase (AIHPDCOATA), EC 2.3.1.180
   14-methyl-hexa-decanoyl-ACP + CoA ⇌ acyl carrier protein + fa12coa,Anteiso-C17:0 CoA Anteisoheptadecanoyl-CoA  (cytosol)
   Genes: fabD or HMPREF9522_RS07665 or HMPREF9522_RS07485

2. 2-methylbutanoyl-CoA[acyl-carrier-protein] transferase (2MBCOATA), EC 2.3.1.180
   2-methylbutanoyl-CoA(4-) + acyl carrier protein ⇌ 2-methylbutanoyl-ACP,2-methylbutyryl-ACP + CoA  (cytosol)
   Genes: fabD or HMPREF9522_RS07485 or HMPREF9522_RS07665

3. 12-methyl-tetra-decanoyl-ACP[acyl-carrier-protein] transferase (AIPDCOATA), EC 2.3.1.180
   12-methyl-tetra-decanoyl-ACP + CoA ⇌ acyl carrier protein + fa4coa,Anteiso-C15:0 CoA Anteisopentadecanoyl-CoA  (cytosol)
   Genes: HMPREF9522_RS07485 or HMPREF9522_RS07665 or fabD

4. 2-methylpropionyl-CoA[acyl-carrier-protein] transferase (IBCOATA), EC 2.3.1.180
   acyl carrier protein + isobutyryl-CoA(4-) ⇌ 2-methylpropionyl-ACP,isobutyryl-ACP + CoA  (cytosol)
   Genes: fabD or HMPREF9522_RS07485 or HMPREF9522_RS07665

5. 14-methyl-pentadecanoyl-ACP[acyl-carrier-protein] transferase (IHDCOATA), EC 2.3.1.180
   14-methyl-pentadecanoyl-ACP + CoA ⇌ acyl carrier protein + fa6coa,Iso-C16:0 CoA Isohexadecanoyl-CoA  (cytosol)
   Genes: HMPREF9522_RS07485 or HMPREF9522_RS07665 or fabD

6. 15-methyl-hexa-decanoyl-ACP[acyl-carrier-protein] transferase (IHPDCOATA), EC 2.3.1.180
   15-methyl-hexa-decanoyl-ACP + CoA ⇌ acyl carrier protein + fa11coa, Iso-C17:0 CoA Isoheptadecanoyl-CoA  (cytosol)
   Genes: HMPREF9522_RS07665 or HMPREF9522_RS07485 or fabD

7. 13-methyl-tetra-decanoyl-ACP[acyl-carrier-protein] transferase (IPDCOATA), EC 2.3.1.180
   13-methyl-tetra-decanoyl-ACP + CoA ⇌ acyl carrier protein + fa3coa,Iso-C15:0 CoA Isopentadecanoyl-CoA  (cytosol)
   Genes: fabD or HMPREF9522_RS07665 or HMPREF9522_RS07485

8. 12-methyl-tridecanoyl-ACP[acyl-carrier-protein] transferase (ITDCOATA), EC 2.3.1.180
   12-methyl-tridecanoyl-ACP + CoA ⇌ acyl carrier protein + fa1coa,Iso-C14:0 CoA Isotetradecanoyl-CoA  (cytosol)
   Genes: fabD or HMPREF9522_RS07485 or HMPREF9522_RS07665

9. 3-methylbutanoyl-CoA[acyl-carrier-protein] transferase (IVCOATA), EC 2.3.1.180
   acyl carrier protein + Isovaleryl-CoA ⇌ 3-methylbutanoyl-ACP,isovaleryl-ACP + CoA  (cytosol)
   Genes: fabD or HMPREF9522_RS07485 or HMPREF9522_RS07665

10. hexadecanoyl-ACP[acyl-carrier-protein] transferase (PMTCOATA), EC 2.3.1.180
   CoA + Palmitoyl-ACP (n-C16:0ACP) ⇌ acyl carrier protein + Palmitoyl-CoA (n-C16:0CoA)  (cytosol)
   Genes: fabD or HMPREF9522_RS07665 or HMPREF9522_RS07485

11. stearyl-ACP[acyl-carrier-protein] transferase (STCOATA), EC 2.3.1.180
   CoA + Octadecanoyl-ACP (n-C18:0ACP) ⇌ acyl carrier protein + Stearoyl-CoA (n-C18:0CoA)  (cytosol)
   Genes: fabD or HMPREF9522_RS07485 or HMPREF9522_RS07665

12. tetradecanoyl-ACP[acyl-carrier-protein] transferase (TDCOATA), EC 2.3.1.180
   CoA + Myristoyl-ACP (n-C14:0ACP) ⇌ acyl carrier protein + Tetradecanoyl-CoA (n-C14:0CoA)  (cytosol)
   Genes: HMPREF9522_RS07485 or HMPREF9522_RS07665 or fabD

13. myristoyl-1-acylglycerol-3-phosphate O-acyltransferase (ACOAAGPAT140), EC 2.3.1.51
   1-tetradecanoyl-sn-glycerol 3-phosphate + Tetradecanoyl-CoA (n-C14:0CoA) → CoA + 1,2-ditetradecanoyl-sn-glycerol 3-phosphate  (cytosol)
   Genes: HMPREF9522_RS06205 or E6A31_RS11725

14. CDP-diacylglycerol synthetase (n-C14:0) (DASYN140), EC 2.7.7.41
   CTP + H+ + 1,2-ditetradecanoyl-sn-glycerol 3-phosphate → CDP-1,2-ditetradecanoylglycerol + Diphosphate  (cytosol)
   Genes: HMPREF9522_RS03720 or WP_002296531.1

15. Phosphatidylglycerol synthase (n-C14:0) (PGSA140), EC 2.7.8.5
   CDP-1,2-ditetradecanoylglycerol + Glycerol 3-phosphate → CMP + H+ + Phosphatidylglycerophosphate (ditetradecanoyl, n-C14:0)  (cytosol)
   Genes: pgsA or HMPREF9522_RS11970 or HMPREF9522_RS15955

16. phosphatidylglycerol phosphate phosphatase (n-C14:0) (PGPP140), EC 3.1.3.27
   H2O + Phosphatidylglycerophosphate (ditetradecanoyl, n-C14:0) → Phosphatidylglycerol (ditetradecanoyl, n-C14:0) + phosphate  (cytosol)
   Genes: E6A31_RS10080

17. myristoyl-cardiolipin synthase (CLPNS140), EC 2.7.8.-
   2 Phosphatidylglycerol (ditetradecanoyl, n-C14:0) ⇌ cardiolipin (tetratetradecanoyl, n-C14:0) + Glycerol  (cytosol)
   Genes: HMPREF9522_RS08735 or HMPREF9522_RS14415

18. palmitoyl-cardiolipin synthase (CLPNS160), EC 2.7.8.-
   2 Phosphatidylglycerol (dihexadecanoyl, n-C16:0) ⇌ cardiolipin (tetrahexadecanoyl, n-C16:0) + Glycerol  (cytosol)
   Genes: HMPREF9522_RS14415 or HMPREF9522_RS08735

19. stearoyl-cardiolipin synthase (CLPNS180), EC 2.7.8.-
   2 Phosphatidylglycerol (dioctadecanoyl, n-C18:0) ⇌ cardiolipin (tetraoctadecanoyl, n-C18:0) + Glycerol  (cytosol)
   Genes: HMPREF9522_RS08735 or HMPREF9522_RS14415

20. anteisopentadecanoyl-cardiolipin synthase (CLPNSAI15), EC 2.7.8.-
   2 Phosphatidylglycerol (12-methyl-tetradecanoyl, anteiso-C15) ⇌ cardiolipin (12-methyl-tetradecanoyl, anteiso-C15) + Glycerol  (cytosol)
   Genes: HMPREF9522_RS08735 or HMPREF9522_RS14415

21. anteisoheptadecanoyl-cardiolipin synthase (CLPNSAI17), EC 2.7.8.-
   2 Phosphatidylglycerol (14-methyl-hexadecanoyl, anteiso-C17) ⇌ cardiolipin (14-methyl-hexadecanoyl, anteiso-C17) + Glycerol  (cytosol)
   Genes: HMPREF9522_RS08735 or HMPREF9522_RS14415

22. isotetradecanoyl-cardiolipin synthase (CLPNSI14), EC 2.7.8.-
   2 Phosphatidylglycerol (12-methyltridecanoyl, iso-C14) ⇌ cardiolipin (12-methyl-tridecanoyl, iso-C14) + Glycerol  (cytosol)
   Genes: HMPREF9522_RS14415 or HMPREF9522_RS08735

23. isopentadecanoyl-cardiolipin synthase (CLPNSI15), EC 2.7.8.-
   2 Phosphatidylglycerol (13-methyltetradecanoyl, iso-C15) ⇌ cardiolipin (13-methyl-tetradecanoyl, iso-C15) + Glycerol  (cytosol)
   Genes: HMPREF9522_RS14415 or HMPREF9522_RS08735

24. isohexadecanoyl-cardiolipin synthase (CLPNSI16), EC 2.7.8.-
   2 Phosphatidylglycerol (14-methylpentadecanoyl, iso-C16) ⇌ cardiolipin (14-methyl-pentadecanoyl, iso-C16) + Glycerol  (cytosol)
   Genes: HMPREF9522_RS14415 or HMPREF9522_RS08735

25. isoheptadecanoyl-cardiolipin synthase (CLPNSI17), EC 2.7.8.-
   2 Phosphatidylglycerol (15-methyl-hexadecanoyl, iso-C17) ⇌ cardiolipin (15-methyl-hexadecanoyl, iso-C17) + Glycerol  (cytosol)
   Genes: HMPREF9522_RS08735 or HMPREF9522_RS14415

26. Glycerol dehydrogenase (GLYCDx), EC 1.1.1.6
   Glycerol + NAD+ → glycerone + H+ + NADH  (cytosol)
   Genes: (HMPREF9522_RS08010 or HMPREF9522_RS04460 or E6A31_RS10395 or HMPREF9522_RS08015) or (HMPREF9522_RS08010 or HMPREF9522_RS08015 or E6A31_RS10395 or HMPREF9522_RS04460)

27. Glycerol Kinase (GLYK), EC 2.7.1.30
   ATP + Glycerol → ADP + Glycerol 3-phosphate + H+  (cytosol)
   Genes: WP_002294668.1 or HMPREF9522_RS15975

28. glycerol-3-phosphate acyltransferase (C12:0) (G3PAT120), EC 2.3.1.15
   Dodecanoyl-ACP (n-C12:0ACP) + Glycerol 3-phosphate → 1-acyl-sn-glycerol 3-phosphate(2-) + acyl carrier protein  (cytosol)
   Genes: plsY or (HMPREF9522_RS06005 and HMPREF9522_RS09450)

29. 1-tetradecanoyl-sn-glycerol 3-phosphate O-acyltransferase (n-C12:0) (AGPAT120), EC 2.3.1.51
   1-acyl-sn-glycerol 3-phosphate(2-) + Dodecanoyl-ACP (n-C12:0ACP) → acyl carrier protein + 1,2-didodecanoyl-sn-glycerol 3-phosphate  (cytosol)
   Genes: HMPREF9522_RS06205 or E6A31_RS11725

30. CDP-diacylglycerol synthetase (n-C12:0) (DASYN120), EC 2.7.7.41
   CTP + H+ + 1,2-didodecanoyl-sn-glycerol 3-phosphate → CDP-1,2-didodecanoylglycerol + Diphosphate  (cytosol)
   Genes: HMPREF9522_RS03720 or WP_002296531.1

31. Phosphatidylglycerol synthase (n-C12:0) (PGSA120), EC 2.7.8.5
   CDP-1,2-didodecanoylglycerol + Glycerol 3-phosphate → CMP + H+ + Phosphatidylglycerophosphate (didodecanoyl, n-C12:0)  (cytosol)
   Genes: HMPREF9522_RS11970 or HMPREF9522_RS15955 or pgsA

32. phosphatidylglycerol phosphate phosphatase (n-C14:0) (PGPP120), EC 3.1.3.27
   H2O + Phosphatidylglycerophosphate (didodecanoyl, n-C12:0) → Phosphatidylglycerol (didodecanoyl, n-C12:0) + phosphate  (cytosol)
   Genes: E6A31_RS10080

33. glycerol-3-phosphate acyltransferase (C14:0) (G3PAT140), EC 2.3.1.15
   Glycerol 3-phosphate + Myristoyl-ACP (n-C14:0ACP) → 1-tetradecanoyl-sn-glycerol 3-phosphate + acyl carrier protein  (cytosol)
   Genes: plsY or (HMPREF9522_RS09450 and HMPREF9522_RS06005)

34. 1-tetradecanoyl-sn-glycerol 3-phosphate O-acyltransferase (n-C14:0) (AGPAT140), EC 2.3.1.51
   1-tetradecanoyl-sn-glycerol 3-phosphate + Myristoyl-ACP (n-C14:0ACP) → acyl carrier protein + 1,2-ditetradecanoyl-sn-glycerol 3-phosphate  (cytosol)
   Genes: HMPREF9522_RS06205 or E6A31_RS11725

35. glycerol-3-phosphate acyltransferase (C14:1) (G3PAT141), EC 2.3.1.15
   Glycerol 3-phosphate + cis-tetradec-7-enoyl-[acyl-carrier protein] (n-C14:1) → 1-tetradec-7-enoyl-sn-glycerol 3-phosphate + acyl carrier protein  (cytosol)
   Genes: plsY or (HMPREF9522_RS09450 and HMPREF9522_RS06005)

36. 1-tetradec-7-enoyl-sn-glycerol 3-phosphate O-acyltransferase (n-C14:1) (AGPAT141), EC 2.3.1.51
   1-tetradec-7-enoyl-sn-glycerol 3-phosphate + cis-tetradec-7-enoyl-[acyl-carrier protein] (n-C14:1) → acyl carrier protein + 1,2-ditetradec-7-enoyl-sn-glycerol 3-phosphate  (cytosol)
   Genes: E6A31_RS11725 or HMPREF9522_RS06205

37. CDP-diacylglycerol synthetase (n-C14:1) (DASYN141), EC 2.7.7.41
   CTP + H+ + 1,2-ditetradec-7-enoyl-sn-glycerol 3-phosphate → CDP-1,2-ditetradec-7-enoylglycerol + Diphosphate  (cytosol)
   Genes: HMPREF9522_RS03720 or WP_002296531.1

38. Phosphatidylglycerol synthase (n-C14:1) (PGSA141), EC 2.7.8.5
   CDP-1,2-ditetradec-7-enoylglycerol + Glycerol 3-phosphate → CMP + H+ + Phosphatidylglycerophosphate (ditetradec-7-enoyl, n-C14:1)  (cytosol)
   Genes: HMPREF9522_RS11970 or HMPREF9522_RS15955 or pgsA

39. phosphatidylglycerol phosphate phosphatase (n-C14:1) (PGPP141), EC 3.1.3.27
   H2O + Phosphatidylglycerophosphate (ditetradec-7-enoyl, n-C14:1) → Phosphatidylglycerol (ditetradec-7-enoyl, n-C14:1) + phosphate  (cytosol)
   Genes: E6A31_RS10080

40. glycerol-3-phosphate acyltransferase (C16:0) (G3PAT160), EC 2.3.1.15
   Glycerol 3-phosphate + Palmitoyl-ACP (n-C16:0ACP) → 1-hexadecanoyl-sn-glycerol 3-phosphate + acyl carrier protein  (cytosol)
   Genes: plsY or (HMPREF9522_RS06005 and HMPREF9522_RS09450)

41. palmitoyl-1-acylglycerol-3-phosphate O-acyltransferase (ACOAAGPAT160), EC 2.3.1.51
   1-hexadecanoyl-sn-glycerol 3-phosphate + Palmitoyl-CoA (n-C16:0CoA) → CoA + 1,2-dihexadecanoyl-sn-glycerol 3-phosphate  (cytosol)
   Genes: E6A31_RS11725 or HMPREF9522_RS06205

42. CDP-diacylglycerol synthetase (n-C16:0) (DASYN160), EC 2.7.7.41
   CTP + H+ + 1,2-dihexadecanoyl-sn-glycerol 3-phosphate → CDP-1,2-dihexadecanoylglycerol + Diphosphate  (cytosol)
   Genes: HMPREF9522_RS03720 or WP_002296531.1

43. Phosphatidylglycerol synthase (n-C16:0) (PGSA160), EC 2.7.8.5
   CDP-1,2-dihexadecanoylglycerol + Glycerol 3-phosphate → CMP + H+ + Phosphatidylglycerophosphate (dihexadecanoyl, n-C16:0)  (cytosol)
   Genes: pgsA or HMPREF9522_RS11970 or HMPREF9522_RS15955

44. phosphatidylglycerol phosphate phosphatase (n-C16:0) (PGPP160), EC 3.1.3.27
   H2O + Phosphatidylglycerophosphate (dihexadecanoyl, n-C16:0) → Phosphatidylglycerol (dihexadecanoyl, n-C16:0) + phosphate  (cytosol)
   Genes: E6A31_RS10080

45. 1-hexadecanoyl-sn-glycerol 3-phosphate O-acyltransferase (n-C16:0) (AGPAT160), EC 2.3.1.51
   1-hexadecanoyl-sn-glycerol 3-phosphate + Palmitoyl-ACP (n-C16:0ACP) → acyl carrier protein + 1,2-dihexadecanoyl-sn-glycerol 3-phosphate  (cytosol)
   Genes: HMPREF9522_RS06205 or E6A31_RS11725

46. glycerol-3-phosphate acyltransferase (C16:1) (G3PAT161), EC 2.3.1.15
   Glycerol 3-phosphate + cis-hexadec-9-enoyl-[acyl-carrier protein] (n-C16:1) → 1-hexadec-9-enoyl-sn-glycerol 3-phosphate + acyl carrier protein  (cytosol)
   Genes: plsY or (HMPREF9522_RS06005 and HMPREF9522_RS09450)

47. 1-hexadec-7-enoyl-sn-glycerol 3-phosphate O-acyltransferase (n-C16:1) (AGPAT161), EC 2.3.1.51
   1-hexadec-9-enoyl-sn-glycerol 3-phosphate + cis-hexadec-9-enoyl-[acyl-carrier protein] (n-C16:1) → acyl carrier protein + 1,2-dihexadec-9-enoyl-sn-glycerol 3-phosphate  (cytosol)
   Genes: HMPREF9522_RS06205 or E6A31_RS11725

48. CDP-diacylglycerol synthetase (n-C16:1) (DASYN161), EC 2.7.7.41
   CTP + H+ + 1,2-dihexadec-9-enoyl-sn-glycerol 3-phosphate → CDP-1,2-dihexadec-9-enoylglycerol + Diphosphate  (cytosol)
   Genes: HMPREF9522_RS03720 or WP_002296531.1

49. Phosphatidylglycerol synthase (n-C16:1) (PGSA161), EC 2.7.8.5
   CDP-1,2-dihexadec-9-enoylglycerol + Glycerol 3-phosphate → CMP + H+ + Phosphatidylglycerophosphate (dihexadec-9-enoyl, n-C16:1)  (cytosol)
   Genes: HMPREF9522_RS11970 or HMPREF9522_RS15955 or pgsA

50. phosphatidylglycerol phosphate phosphatase (n-C16:1) (PGPP161), EC 3.1.3.27
   H2O + Phosphatidylglycerophosphate (dihexadec-9-enoyl, n-C16:1) → Phosphatidylglycerol (dihexadec-9-enoyl, n-C16:1) + phosphate  (cytosol)
   Genes: E6A31_RS10080

51. glycerol-3-phosphate acyltransferase (C18:0) (G3PAT180), EC 2.3.1.15
   Glycerol 3-phosphate + Octadecanoyl-ACP (n-C18:0ACP) → 1-octadecanoyl-sn-glycerol 3-phosphate + acyl carrier protein  (cytosol)
   Genes: plsY or (HMPREF9522_RS09450 and HMPREF9522_RS06005)

52. stearoyl-1-acylglycerol-3-phosphate O-acyltransferase (ACOAAGPAT180), EC 2.3.1.51
   1-octadecanoyl-sn-glycerol 3-phosphate + Stearoyl-CoA (n-C18:0CoA) → CoA + 1,2-dioctadecanoyl-sn-glycerol 3-phosphate  (cytosol)
   Genes: HMPREF9522_RS06205 or E6A31_RS11725

53. CDP-diacylglycerol synthetase (n-C18:0) (DASYN180), EC 2.7.7.41
   CTP + H+ + 1,2-dioctadecanoyl-sn-glycerol 3-phosphate → CDP-1,2-dioctadecanoylglycerol + Diphosphate  (cytosol)
   Genes: WP_002296531.1 or HMPREF9522_RS03720

54. Phosphatidylglycerol synthase (n-C18:0) (PGSA180), EC 2.7.8.5
   CDP-1,2-dioctadecanoylglycerol + Glycerol 3-phosphate → CMP + H+ + Phosphatidylglycerophosphate (dioctadecanoyl, n-C18:0)  (cytosol)
   Genes: pgsA or HMPREF9522_RS15955 or HMPREF9522_RS11970

55. phosphatidylglycerol phosphate phosphatase (n-C18:0) (PGPP180), EC 3.1.3.27
   H2O + Phosphatidylglycerophosphate (dioctadecanoyl, n-C18:0) → Phosphatidylglycerol (dioctadecanoyl, n-C18:0) + phosphate  (cytosol)
   Genes: E6A31_RS10080

56. Phosphatidylserine syntase (n-C18:0) (PSSA180), EC 2.7.8.8
   CDP-1,2-dioctadecanoylglycerol + L-serine → CMP + H+ + phosphatidylserine (dioctadecanoyl, n-C18:0)  (cytosol)

57. Phosphatidylserine decarboxylase (n-C18:0) (PSD180), EC 4.1.1.65
   H+ + phosphatidylserine (dioctadecanoyl, n-C18:0) → CO2 + phosphatidylethanolamine (dioctadecanoyl, n-C18:0)  (cytosol)

58. 1-octadecanoyl-sn-glycerol 3-phosphate O-acyltransferase (n-C18:0) (AGPAT180), EC 2.3.1.51
   1-octadecanoyl-sn-glycerol 3-phosphate + Octadecanoyl-ACP (n-C18:0ACP) → acyl carrier protein + 1,2-dioctadecanoyl-sn-glycerol 3-phosphate  (cytosol)
   Genes: E6A31_RS11725 or HMPREF9522_RS06205

59. glycerol-3-phosphate acyltransferase (C18:1) (G3PAT181), EC 2.3.1.15
   Glycerol 3-phosphate + cis-octadec-11-enoyl-[acyl-carrier protein] (n-C18:1) → 1-octadec-11-enoyl-sn-glycerol 3-phosphate + acyl carrier protein  (cytosol)
   Genes: plsY or (HMPREF9522_RS06005 and HMPREF9522_RS09450)

60. 1-octadec-7-enoyl-sn-glycerol 3-phosphate O-acyltransferase (n-C18:1) (AGPAT181), EC 2.3.1.51
   1-octadec-11-enoyl-sn-glycerol 3-phosphate + cis-octadec-11-enoyl-[acyl-carrier protein] (n-C18:1) → acyl carrier protein + 1,2-dioctadec-11-enoyl-sn-glycerol 3-phosphate  (cytosol)
   Genes: HMPREF9522_RS06205 or E6A31_RS11725

61. CDP-diacylglycerol synthetase (n-C18:1) (DASYN181), EC 2.7.7.41
   CTP + H+ + 1,2-dioctadec-11-enoyl-sn-glycerol 3-phosphate → CDP-1,2-dioctadec-11-enoylglycerol + Diphosphate  (cytosol)
   Genes: HMPREF9522_RS03720 or WP_002296531.1

62. Phosphatidylglycerol synthase (n-C18:1) (PGSA181), EC 2.7.8.5
   CDP-1,2-dioctadec-11-enoylglycerol + Glycerol 3-phosphate → CMP + H+ + Phosphatidylglycerophosphate (dioctadec-11-enoyl, n-C18:1)  (cytosol)
   Genes: HMPREF9522_RS15955 or HMPREF9522_RS11970 or pgsA

63. phosphatidylglycerol phosphate phosphatase (n-C18:1) (PGPP181), EC 3.1.3.27
   H2O + Phosphatidylglycerophosphate (dioctadec-11-enoyl, n-C18:1) → Phosphatidylglycerol (dioctadec-11-enoyl, n-C18:1) + phosphate  (cytosol)
   Genes: E6A31_RS10080

64. anteisopentadecanoyl-glycerol-3-phosphate O-acyltransferase (G3PATAI15), EC 2.3.1.15
   fa4coa,Anteiso-C15:0 CoA Anteisopentadecanoyl-CoA + Glycerol 3-phosphate + H+ → 1-anteisopentadecanoyl-sn-glycerol 3-phosphate (12-methyl-tetradecanoyl, anteiso-C15) + CoA  (cytosol)
   Genes: plsY or (HMPREF9522_RS06005 and HMPREF9522_RS09450)

65. anteisopentadecanoyl-1-acylglycerol-3-phosphate O-acyltransferase (ACOAAGPATAI15), EC 2.3.1.51
   1-anteisopentadecanoyl-sn-glycerol 3-phosphate (12-methyl-tetradecanoyl, anteiso-C15) + fa4coa,Anteiso-C15:0 CoA Anteisopentadecanoyl-CoA → CoA + H+ + 1,2-dianteisopentadecanoyl-sn-glycerol 3-phosphate (12-methyl-tetradecanoyl, anteiso-C15)  (cytosol)
   Genes: HMPREF9522_RS06205 or E6A31_RS11725

66. anteisopentadecanoyl-phosphatidate cytidylyltransferase (DASYNAI15), EC 2.7.7.41
   CTP + H+ + 1,2-dianteisopentadecanoyl-sn-glycerol 3-phosphate (12-methyl-tetradecanoyl, anteiso-C15) → CDP-1,2-dianteisopentadecanoylglycerol (12-methyl-tetradecanoyl, anteiso-C15) + Diphosphate  (cytosol)
   Genes: WP_002296531.1 or HMPREF9522_RS03720

67. anteisopentadecanoyl-CDPdiacylglycerolsn-glycerol-3-phosphate 3-phosphatidyltransferase (PGSAAI15), EC 2.7.8.5
   CDP-1,2-dianteisopentadecanoylglycerol (12-methyl-tetradecanoyl, anteiso-C15) + Glycerol 3-phosphate → CMP + H+ + Phosphatidylglycerophosphate (12-methyl-tetradecanoyl, anteiso-C15)  (cytosol)
   Genes: pgsA or HMPREF9522_RS11970 or HMPREF9522_RS15955

68. anteisopentadecanoyl-Phosphatidylglycerophosphate phosphohydrolase (PGPPAI15), EC 3.1.3.27
   H2O + Phosphatidylglycerophosphate (12-methyl-tetradecanoyl, anteiso-C15) → Phosphatidylglycerol (12-methyl-tetradecanoyl, anteiso-C15) + phosphate  (cytosol)
   Genes: E6A31_RS10080

69. anteisoheptadecanoyl-glycerol-3-phosphate O-acyltransferase (G3PATAI17), EC 2.3.1.15
   fa12coa,Anteiso-C17:0 CoA Anteisoheptadecanoyl-CoA + Glycerol 3-phosphate → 1-anteisoheptadecanoyl-sn-glycerol 3-phosphate (14-methyl-hexadecanoyl, anteiso-C17) + CoA  (cytosol)
   Genes: plsY or (HMPREF9522_RS06005 and HMPREF9522_RS09450)

70. anteisoheptadecanoyl-1-acylglycerol-3-phosphate O-acyltransferase (ACOAAGPATAI17), EC 2.3.1.51
   1-anteisoheptadecanoyl-sn-glycerol 3-phosphate (14-methyl-hexadecanoyl, anteiso-C17) + fa12coa,Anteiso-C17:0 CoA Anteisoheptadecanoyl-CoA → CoA + 1,2-dianteisoheptadecanoyl-sn-glycerol 3-phosphate (14-methyl-hexadecanoyl, anteiso-C17)  (cytosol)
   Genes: HMPREF9522_RS06205 or E6A31_RS11725

71. anteisoheptadecanoyl-phosphatidate cytidylyltransferase (DASYNAI17), EC 2.7.7.41
   CTP + H+ + 1,2-dianteisoheptadecanoyl-sn-glycerol 3-phosphate (14-methyl-hexadecanoyl, anteiso-C17) → CDP-1,2-dianteisoheptadecanoylglycerol (14-methyl-hexadecanoyl, anteiso-C17) + Diphosphate  (cytosol)
   Genes: WP_002296531.1 or HMPREF9522_RS03720

72. anteisoheptadecanoyl-CDPdiacylglycerolsn-glycerol-3-phosphate 3-phosphatidyltransferase (PGSAAI17), EC 2.7.8.5
   CDP-1,2-dianteisoheptadecanoylglycerol (14-methyl-hexadecanoyl, anteiso-C17) + Glycerol 3-phosphate → CMP + H+ + Phosphatidylglycerophosphate (14-methyl-hexadecanoyl, anteiso-C17)  (cytosol)
   Genes: HMPREF9522_RS11970 or HMPREF9522_RS15955 or pgsA

73. anteisoheptadecanoyl-Phosphatidylglycerophosphate phosphohydrolase (PGPPAI17), EC 3.1.3.27
   H2O + Phosphatidylglycerophosphate (14-methyl-hexadecanoyl, anteiso-C17) → Phosphatidylglycerol (14-methyl-hexadecanoyl, anteiso-C17) + phosphate  (cytosol)
   Genes: E6A31_RS10080

74. anteisoheptadecanoyl-CDPdiacylglycerol-serine O-phosphatidyltransferase (PSSAAI17), EC 2.7.8.8
   CDP-1,2-dianteisoheptadecanoylglycerol (14-methyl-hexadecanoyl, anteiso-C17) + L-serine → CMP + H+ + Phosphatidylserine (14-methyl-hexadecanoyl, anteiso-C17)  (cytosol)

75. anteisoheptadecanoyl-phosphatidylserine decarboxylase (PSDAI17), EC 4.1.1.65
   H+ + Phosphatidylserine (14-methyl-hexadecanoyl, anteiso-C17) → CO2 + Phosphatidylethanolamine (14-methyl-hexadecanoyl, anteiso-C17)  (cytosol)

76. anteisoheptadecanoyl-phosphatidic acid phosphatase (PAAI17P), EC 3.1.3.4
   H2O + 1,2-dianteisoheptadecanoyl-sn-glycerol 3-phosphate (14-methyl-hexadecanoyl, anteiso-C17) → 1,2-Dianteisoheptadecanoyl-sn-glycerol + phosphate  (cytosol)

77. anteisoheptadecanoyl-UDP-glucosyltransferase (monoglucosyl) (AIHDUDPMG)
   1,2-Dianteisoheptadecanoyl-sn-glycerol + UDPglucose ⇌ H+ + Monoglucosyl-1,2 dianteisoheptadecanoylglycerol + UDP  (cytosol)

78. anteisoheptadecanoyl-UDP-glucosyltransferase (diglucosyl) (AIHDUPDG)
   Monoglucosyl-1,2 dianteisoheptadecanoylglycerol + UDPglucose ⇌ Diglucosyl-1,2 dianteisoheptadecanoylglycerol + H+ + UDP  (cytosol)

79. anteisoheptadecanoyl-Diacylglycerol kinase (IAHDGK), EC 2.7.1.107
   1,2-Dianteisoheptadecanoyl-sn-glycerol + ATP → ADP + H+ + 1,2-dianteisoheptadecanoyl-sn-glycerol 3-phosphate (14-methyl-hexadecanoyl, anteiso-C17)  (cytosol)
   Genes: E6A31_RS02605 or E6A31_RS07250 or HMPREF9522_RS10295 or E6A31_RS04595 or E6A31_RS07520 or WP_002294549.1

80. isotetradecanoyl-glycerol-3-phosphate O-acyltransferase (G3PATI14), EC 2.3.1.15
   Glycerol 3-phosphate + H+ + fa1coa,Iso-C14:0 CoA Isotetradecanoyl-CoA → 1-isotetradecanoyl-sn-glycerol 3-phosphate (12-methyl-tridecanoyl, iso-C14) + CoA  (cytosol)
   Genes: plsY or (HMPREF9522_RS09450 and HMPREF9522_RS06005)

81. isotetradecanoyl-1-acylglycerol-3-phosphate O-acyltransferase (ACOAAGPATI14), EC 2.3.1.51
   1-isotetradecanoyl-sn-glycerol 3-phosphate (12-methyl-tridecanoyl, iso-C14) + fa1coa,Iso-C14:0 CoA Isotetradecanoyl-CoA → CoA + H+ + 1,2-diisotetradecanoyl-sn-glycerol 3-phosphate (12-methyl-tridecanoyl, iso-C14)  (cytosol)
   Genes: E6A31_RS11725 or HMPREF9522_RS06205

82. isotetradecanoyl-phosphatidate cytidylyltransferase (DASYNI14), EC 2.7.7.41
   CTP + H+ + 1,2-diisotetradecanoyl-sn-glycerol 3-phosphate (12-methyl-tridecanoyl, iso-C14) → CDP-1,2-diisotetradecanoylglycerol (12-methyl-tridecanoyl, iso-C14) + Diphosphate  (cytosol)
   Genes: HMPREF9522_RS03720 or WP_002296531.1

83. isotetradecanoyl-CDPdiacylglycerolsn-glycerol-3-phosphate 3-phosphatidyltransferase (PGSAI14), EC 2.7.8.5
   CDP-1,2-diisotetradecanoylglycerol (12-methyl-tridecanoyl, iso-C14) + Glycerol 3-phosphate → CMP + H+ + Phosphatidylglycerophosphate (12-methyltridecanoyl, iso-C14)  (cytosol)
   Genes: pgsA or HMPREF9522_RS11970 or HMPREF9522_RS15955

84. isotetradecanoyl-Phosphatidylglycerophosphate phosphohydrolase (PGPPI14), EC 3.1.3.27
   H2O + Phosphatidylglycerophosphate (12-methyltridecanoyl, iso-C14) → Phosphatidylglycerol (12-methyltridecanoyl, iso-C14) + phosphate  (cytosol)
   Genes: E6A31_RS10080

85. isopentadecanoyl-glycerol-3-phosphate O-acyltransferase (G3PATI15), EC 2.3.1.15
   Glycerol 3-phosphate + H+ + fa3coa,Iso-C15:0 CoA Isopentadecanoyl-CoA → 1-isopentadecanoyl-sn-glycerol 3-phosphate (13-methyl-tetradecanoyl, iso-C15) + CoA  (cytosol)
   Genes: plsY or (HMPREF9522_RS06005 and HMPREF9522_RS09450)

86. isopentadecanoyl-1-acylglycerol-3-phosphate O-acyltransferase (ACOAAGPATI15), EC 2.3.1.51
   1-isopentadecanoyl-sn-glycerol 3-phosphate (13-methyl-tetradecanoyl, iso-C15) + fa3coa,Iso-C15:0 CoA Isopentadecanoyl-CoA → CoA + H+ + 1,2-diisopentadecanoyl-sn-glycerol 3-phosphate (13-methyl-tetradecanoyl, iso-C15)  (cytosol)
   Genes: E6A31_RS11725 or HMPREF9522_RS06205

87. isopentadecanoyl-phosphatidate cytidylyltransferase (DASYNI15), EC 2.7.7.41
   CTP + H+ + 1,2-diisopentadecanoyl-sn-glycerol 3-phosphate (13-methyl-tetradecanoyl, iso-C15) → CDP-1,2-diisopentadecanoylglycerol (13-methyl-tetradecanoyl, iso-C15) + Diphosphate  (cytosol)
   Genes: WP_002296531.1 or HMPREF9522_RS03720

88. isopentadecanoyl-CDPdiacylglycerolsn-glycerol-3-phosphate 3-phosphatidyltransferase (PGSAI15), EC 2.7.8.5
   CDP-1,2-diisopentadecanoylglycerol (13-methyl-tetradecanoyl, iso-C15) + Glycerol 3-phosphate → CMP + H+ + Phosphatidylglycerophosphate (13-methyltetradecanoyl, iso-C15)  (cytosol)
   Genes: HMPREF9522_RS15955 or HMPREF9522_RS11970 or pgsA

89. isopentadecanoyl-Phosphatidylglycerophosphate phosphohydrolase (PGPPI15), EC 3.1.3.27
   H2O + Phosphatidylglycerophosphate (13-methyltetradecanoyl, iso-C15) → Phosphatidylglycerol (13-methyltetradecanoyl, iso-C15) + phosphate  (cytosol)
   Genes: E6A31_RS10080

90. isohexadecanoyl-glycerol-3-phosphate O-acyltransferase (G3PATI16), EC 2.3.1.15
   Glycerol 3-phosphate + H+ + fa6coa,Iso-C16:0 CoA Isohexadecanoyl-CoA → 1-isohexadecanoyl-sn-glycerol 3-phosphate (14-methyl-pentadecanoyl, iso-C16) + CoA  (cytosol)
   Genes: plsY or (HMPREF9522_RS06005 and HMPREF9522_RS09450)

91. isohexadecanoyl-1-acylglycerol-3-phosphate O-acyltransferase (ACOAAGPATI16), EC 2.3.1.51
   1-isohexadecanoyl-sn-glycerol 3-phosphate (14-methyl-pentadecanoyl, iso-C16) + fa6coa,Iso-C16:0 CoA Isohexadecanoyl-CoA → CoA + H+ + 1,2-diisohexadecanoyl-sn-glycerol 3-phosphate (14-methyl-pentadecanoyl, iso-C16)  (cytosol)
   Genes: HMPREF9522_RS06205 or E6A31_RS11725

92. isohexadecanoyl-phosphatidate cytidylyltransferase (DASYNI16), EC 2.7.7.41
   CTP + H+ + 1,2-diisohexadecanoyl-sn-glycerol 3-phosphate (14-methyl-pentadecanoyl, iso-C16) → CDP-1,2-diisohexadecanoylglycerol (14-methyl-pentadecanoyl, iso-C16) + Diphosphate  (cytosol)
   Genes: HMPREF9522_RS03720 or WP_002296531.1

93. isohexadecanoyl-CDPdiacylglycerolsn-glycerol-3-phosphate 3-phosphatidyltransferase (PGSAI16), EC 2.7.8.5
   CDP-1,2-diisohexadecanoylglycerol (14-methyl-pentadecanoyl, iso-C16) + Glycerol 3-phosphate → CMP + H+ + Phosphatidylglycerophosphate (14-methylpentadecanoyl, iso-C16)  (cytosol)
   Genes: pgsA or HMPREF9522_RS11970 or HMPREF9522_RS15955

94. isohexadecanoyl-Phosphatidylglycerophosphate phosphohydrolase (PGPPI16), EC 3.1.3.27
   H2O + Phosphatidylglycerophosphate (14-methylpentadecanoyl, iso-C16) → Phosphatidylglycerol (14-methylpentadecanoyl, iso-C16) + phosphate  (cytosol)
   Genes: E6A31_RS10080

95. isoheptadecanoyl-glycerol-3-phosphate O-acyltransferase (G3PATI17), EC 2.3.1.15
   Glycerol 3-phosphate + fa11coa, Iso-C17:0 CoA Isoheptadecanoyl-CoA → 1-isoheptadecanoyl-sn-glycerol 3-phosphate (15-methyl-hexadecanoyl, iso-C17) + CoA  (cytosol)
   Genes: plsY or (HMPREF9522_RS09450 and HMPREF9522_RS06005)

96. isoheptadecanoyl-1-acylglycerol-3-phosphate O-acyltransferase (ACOAAGPATI17), EC 2.3.1.51
   1-isoheptadecanoyl-sn-glycerol 3-phosphate (15-methyl-hexadecanoyl, iso-C17) + fa11coa, Iso-C17:0 CoA Isoheptadecanoyl-CoA → CoA + 1,2-diisoheptadecanoyl-sn-glycerol 3-phosphate (15-methyl-hexadecanoyl, iso-C17)  (cytosol)
   Genes: HMPREF9522_RS06205 or E6A31_RS11725

97. isoheptadecanoyl-phosphatidate cytidylyltransferase (DASYNI17), EC 2.7.7.41
   CTP + H+ + 1,2-diisoheptadecanoyl-sn-glycerol 3-phosphate (15-methyl-hexadecanoyl, iso-C17) → CDP-1,2-diisoheptadecanoylglycerol (15-methyl-hexadecanoyl, iso-C17) + Diphosphate  (cytosol)
   Genes: WP_002296531.1 or HMPREF9522_RS03720

98. isoheptadecanoyl-CDPdiacylglycerolsn-glycerol-3-phosphate 3-phosphatidyltransferase (PGSAI17), EC 2.7.8.5
   CDP-1,2-diisoheptadecanoylglycerol (15-methyl-hexadecanoyl, iso-C17) + Glycerol 3-phosphate → CMP + H+ + Phosphatidylglycerophosphate (15-methyl-hexadecanoyl, iso-C17)  (cytosol)
   Genes: pgsA or HMPREF9522_RS15955 or HMPREF9522_RS11970

99. isoheptadecanoyl-Phosphatidylglycerophosphate phosphohydrolase (PGPPI17), EC 3.1.3.27
   H2O + Phosphatidylglycerophosphate (15-methyl-hexadecanoyl, iso-C17) → Phosphatidylglycerol (15-methyl-hexadecanoyl, iso-C17) + phosphate  (cytosol)
   Genes: E6A31_RS10080

100. isoheptadecanoyl-CDPdiacylglycerol-serine O-phosphatidyltransferase (PSSAI17), EC 2.7.8.8
   CDP-1,2-diisoheptadecanoylglycerol (15-methyl-hexadecanoyl, iso-C17) + L-serine → CMP + H+ + Phosphatidylserine (15-methyl-hexadecanoyl, iso-C17)  (cytosol)

101. isoheptadecanoyl-phosphatidylserine decarboxylase (PSDI17), EC 4.1.1.65
   H+ + Phosphatidylserine (15-methyl-hexadecanoyl, iso-C17) → CO2 + Phosphatidylethanolamine (15-methyl-hexadecanoyl, iso-C17)  (cytosol)

102. isoheptadecanoyl-phosphatidic acid phosphatase (PAI17P), EC 3.1.3.4
   H2O + 1,2-diisoheptadecanoyl-sn-glycerol 3-phosphate (15-methyl-hexadecanoyl, iso-C17) → 1,2-Diisoheptadecanoyl-sn-glycerol + phosphate  (cytosol)

103. isoheptadecanoyl-Diacylglycerol kinase (IHDGK), EC 2.7.1.107
   1,2-Diisoheptadecanoyl-sn-glycerol + ATP → ADP + H+ + 1,2-diisoheptadecanoyl-sn-glycerol 3-phosphate (15-methyl-hexadecanoyl, iso-C17)  (cytosol)
   Genes: E6A31_RS07250 or HMPREF9522_RS10295 or E6A31_RS02605 or WP_002294549.1 or E6A31_RS07520 or E6A31_RS04595

104. glycerol-3-phosphate cytidylyltransferase (G3PCT), EC 2.7.7.39
   CTP + Glycerol 3-phosphate + H+ → CDPglycerol + Diphosphate  (cytosol)

105. Glycerol-3-Phosphate Dehydrogenase (NAD) (G3PD1), EC 1.1.1.94
   Glycerol 3-phosphate + NAD+ ⇌ Dihydroxyacetone phosphate + H+ + NADH  (cytosol)
   Genes: (HMPREF9522_RS04315 or HMPREF9522_RS08805) or (HMPREF9522_RS04315 or HMPREF9522_RS08805)

106. Alkaline Phosphatase (ALKP), EC 3.1.3.1
   Dihydroxyacetone phosphate + H2O → glycerone + phosphate  (cytosol)
   Genes: E6A31_RS02715 or WP_002288584.1

107. glycerol-3-phosphate dehydrogenase (NADP) (G3PD2), EC 1.1.1.94
   Glycerol 3-phosphate + NADP+ → Dihydroxyacetone phosphate + H+ + NADPH  (cytosol)
   Genes: (HMPREF9522_RS04315 or HMPREF9522_RS08805) or (HMPREF9522_RS08805 or HMPREF9522_RS04315)

108. glycerol-3-phosphate dehydrogenase (ubiquinone-8) (G3PD5), EC 1.1.99.5
   Glycerol 3-phosphate + Ubiquinone-8 → Dihydroxyacetone phosphate + Ubiquinol-8  (cytosol)
   Genes: E6A31_RS10220 or WP_002296128.1

109. glycerol 3 phosphate dehydrogenase FAD (G3PD8), EC 1.1.5.3
   FAD + Glycerol 3-phosphate → Dihydroxyacetone phosphate + FADH2  (cytosol)
   Genes: E6A31_RS10220 or WP_002296128.1

110. glycerol 3 phosphate oxidase (G3PO), EC 1.1.3.21
   Glycerol 3-phosphate + O2 → Dihydroxyacetone phosphate + Hydrogen peroxide  (cytosol)
   Genes: HMPREF9522_RS15970 or WP_002294666.1

111. Glycerophosphodiester glycerophosphohydrolase (GPDGPH)
   Glycerophosphodiester + H2O ⇌ Glycerol 3-phosphate + H+ + alcohol  (cytosol)
   Genes: E6A31_RS09585

112. N-Acyl-L-amino-acid amidohydrolase (ALAAH)
   N-Acyl-L-amino acid + H2O ⇌ R total + H+ + L-2-Amino acid  (cytosol)
   Genes: WP_002295137.1

113. apolipoprotein N acyl transferase (APAT), EC 2.3.1.-
   Acetyl-CoA + H2O + 2,3,4,5-Tetrahydrodipicolinate ⇌ N Acetyl L 2 amino 6 oxopimelate + CoA  (cytosol)
   Genes: 749520.3.379.peg

114. CTP:D-fructose-6-phosphate 1-phosphotransferase (CTPF6PT)
   CTP + D-Fructose 6-phosphate ⇌ CDP + D-Fructose 1,6-bisphosphate + H+  (cytosol)
   Genes: HMPREF9522_RS08635 or HMPREF9522_RS07085 or E6A31_RS02690 or HMPREF9522_RS07015

115. diacylglycerol kinase (n-C12:0) (DAGK120), EC 2.7.1.107
   1,2-Diacyl-sn-glycerol (didodecanoyl, n-C12:0) + ATP → ADP + H+ + 1,2-didodecanoyl-sn-glycerol 3-phosphate  (cytosol)
   Genes: E6A31_RS04595 or E6A31_RS07520 or WP_002294549.1 or E6A31_RS02605 or HMPREF9522_RS10295 or E6A31_RS07250

116. diacylglycerol kinase (n-C14:0) (DAGK140), EC 2.7.1.107
   1,2-Diacyl-sn-glycerol (ditetradecanoyl, n-C14:0) + ATP → ADP + H+ + 1,2-ditetradecanoyl-sn-glycerol 3-phosphate  (cytosol)
   Genes: WP_002294549.1 or E6A31_RS04595 or E6A31_RS07520 or HMPREF9522_RS10295 or E6A31_RS07250 or E6A31_RS02605

117. diacylglycerol kinase (n-C14:1) (DAGK141), EC 2.7.1.107
   1,2-Diacyl-sn-glycerol (ditetradec-7-enoyl, n-C14:1) + ATP → ADP + H+ + 1,2-ditetradec-7-enoyl-sn-glycerol 3-phosphate  (cytosol)
   Genes: E6A31_RS07250 or HMPREF9522_RS10295 or E6A31_RS02605 or WP_002294549.1 or E6A31_RS07520 or E6A31_RS04595

118. diacylglycerol kinase (n-C16:0) (DAGK160), EC 2.7.1.107
   1,2-Diacyl-sn-glycerol (dihexadecanoyl, n-C16:0) + ATP → ADP + H+ + 1,2-dihexadecanoyl-sn-glycerol 3-phosphate  (cytosol)
   Genes: E6A31_RS02605 or E6A31_RS07250 or HMPREF9522_RS10295 or WP_002294549.1 or E6A31_RS07520 or E6A31_RS04595

119. diacylglycerol kinase (n-C16:1) (DAGK161), EC 2.7.1.107
   1,2-Diacyl-sn-glycerol (dihexadec-9-enoyl, n-C16:1) + ATP → ADP + H+ + 1,2-dihexadec-9-enoyl-sn-glycerol 3-phosphate  (cytosol)
   Genes: WP_002294549.1 or E6A31_RS04595 or E6A31_RS07520 or E6A31_RS07250 or HMPREF9522_RS10295 or E6A31_RS02605

120. diacylglycerol kinase (n-C18:0) (DAGK180), EC 2.7.1.107
   1,2-Diacyl-sn-glycerol (dioctadecanoyl, n-C18:0) + ATP → ADP + H+ + 1,2-dioctadecanoyl-sn-glycerol 3-phosphate  (cytosol)
   Genes: E6A31_RS07520 or E6A31_RS04595 or WP_002294549.1 or E6A31_RS07250 or HMPREF9522_RS10295 or E6A31_RS02605

121. diacylglycerol kinase (n-C18:1) (DAGK181), EC 2.7.1.107
   1,2-Diacyl-sn-glycerol (dioctadec-11-enoyl, n-C18:1) + ATP → ADP + H+ + 1,2-dioctadec-11-enoyl-sn-glycerol 3-phosphate  (cytosol)
   Genes: E6A31_RS02605 or HMPREF9522_RS10295 or E6A31_RS07250 or WP_002294549.1 or E6A31_RS04595 or E6A31_RS07520

122. Ethanolamine-Phosphate Cytidylyltransferase (EPCTX), EC 2.7.7.14
   (2-Aminoethyl)phosphonate + CTP + H+ → CMP-2-aminoethylphosphonate + Diphosphate  (cytosol)
   Genes: HMPREF9522_RS07720

123. Glycerol 1,2-cyclic phosphate 2-glycerophosphohydrolase (GCPGPH)
   Glycerol 1,2-cyclic phosphate + H2O ⇌ DL-Glyceryl 1-phosphate  (cytosol)
   Genes: E6A31_RS09585

124. Glycerophosphodiester Phosphodiesterase (Glycerophosphocholine) (GPDDA1), EC 3.1.4.2, 3.1.4.46
   sn-Glycero-3-phosphocholine + H2O → Choline + Glycerol 3-phosphate + H+  (cytosol)
   Genes: (HMPREF9522_RS08130 or WP_002287775.1 or HMPREF9522_RS06390) or E6A31_RS09585

125. Choline dehydrogenase (NADP) (CHOLDH)
   Choline + NADP+ ⇌ betaine aldehyde + H+ + NADPH  (cytosol)
   Genes: E6A31_RS07060 or E6A31_RS07065 or E6A31_RS02965 or E6A31_RS13330 or WP_002287572.1 or HMPREF9522_RS04505 or HMPREF9522_RS06905

126. Choline Kinase (CHOLK), EC 2.7.1.32
   ATP + Choline → ADP + choline phosphate(1-) + H+  (cytosol)
   Genes: mvk or HMPREF9522_RS07010

127. Glycerophosphodiester phosphodiesterase (Glycerophosphoethanolamine) (GPDDA2), EC 3.1.4.46
   sn-Glycero-3-phosphoethanolamine + H2O → Ethanolamine + Glycerol 3-phosphate + H+  (cytosol)
   Genes: (WP_002287775.1 or HMPREF9522_RS08130 or HMPREF9522_RS06390) or E6A31_RS09585

128. Glycerophosphodiester phosphodiesterase (Glycerophosphoglycerol) (GPDDA4), EC 3.1.4.46
   Glycerophosphoglycerol + H2O → Glycerol 3-phosphate + Glycerol + H+  (cytosol)
   Genes: HMPREF9522_RS06390 or HMPREF9522_RS08130 or WP_002287775.1

129. anteisopentadecanoyl-Diacylglycerol kinase (IAPDGK), EC 2.7.1.107
   1,2-Dianteisopentadecanoyl-sn-glycerol + ATP → ADP + H+ + 1,2-dianteisopentadecanoyl-sn-glycerol 3-phosphate (12-methyl-tetradecanoyl, anteiso-C15)  (cytosol)
   Genes: E6A31_RS07250 or HMPREF9522_RS10295 or E6A31_RS02605 or WP_002294549.1 or E6A31_RS04595 or E6A31_RS07520

130. isohexadecanoyl-Diacylglycerol kinase (IHXDGK), EC 2.7.1.107
   1,2-Diisohexadecanoyl-sn-glycerol + ATP → ADP + H+ + 1,2-diisohexadecanoyl-sn-glycerol 3-phosphate (14-methyl-pentadecanoyl, iso-C16)  (cytosol)
   Genes: E6A31_RS07520 or E6A31_RS04595 or WP_002294549.1 or E6A31_RS07250 or HMPREF9522_RS10295 or E6A31_RS02605

131. isopentadecanoyl-Diacylglycerol kinase (IPDGK), EC 2.7.1.107
   1,2-Diisopentadecanoyl-sn-glycerol + ATP → ADP + H+ + 1,2-diisopentadecanoyl-sn-glycerol 3-phosphate (13-methyl-tetradecanoyl, iso-C15)  (cytosol)
   Genes: E6A31_RS04595 or E6A31_RS07520 or WP_002294549.1 or E6A31_RS07250 or HMPREF9522_RS10295 or E6A31_RS02605

132. isotetradecanoyl-Diacylglycerol kinase (ITDGK), EC 2.7.1.107
   1,2-Diisotetradecanoyl-sn-glycerol + ATP → ADP + H+ + 1,2-diisotetradecanoyl-sn-glycerol 3-phosphate (12-methyl-tridecanoyl, iso-C14)  (cytosol)
   Genes: E6A31_RS02605 or HMPREF9522_RS10295 or E6A31_RS07250 or WP_002294549.1 or E6A31_RS04595 or E6A31_RS07520

133. Lysolecithin 2,3-acylmutase (LPCHOL23AM)
   2-Acyl-Sn-Glycero-3-Phosphocholine ⇌ lysophosphatidylcholine  (cytosol)
   Genes: glmM or HMPREF9522_RS09820

134. CTP:N-methylethanolamine-phosphate cytidylyltransferase (MEAPCT)
   N-methylethanolaminium phosphate(1-) + CTP + H+ ⇌ CDP-N-methylethanolamine + Diphosphate  (cytosol)
   Genes: WP_002312566.1 or HMPREF9522_RS14870 or WP_002297058.1

135. Phosphoethanolamine Cytidyltransferase (PETHCT), EC 2.7.7.14
   CTP + O-phosphonatoethanaminium(1-) + H+ → CDP-ethanolamine(1-) + Diphosphate  (cytosol)
   Genes: HMPREF9522_RS07720

136. Alkyl Acylglycerol Phosphoethanolamine Transferase (AGLPET)
   1-alkyl 2-acylglycerol + CDP-ethanolamine(1-) + H+ → 1-alkyl 2-acylglycerol 3-phosphoethanolamine + CMP + H2O  (cytosol)
   Genes: HMPREF9522_RS15295 or mraY

Genes: fabD, HMPREF9522_RS07485, HMPREF9522_RS07665, HMPREF9522_RS06205, E6A31_RS11725, HMPREF9522_RS15295, mraY, WP_002295137.1, E6A31_RS02715, WP_002288584.1, 749520.3.379.peg, E6A31_RS07060, E6A31_RS07065, E6A31_RS02965, E6A31_RS13330, WP_002287572.1, HMPREF9522_RS04505, HMPREF9522_RS06905, mvk, HMPREF9522_RS07010, HMPREF9522_RS08735, HMPREF9522_RS14415, HMPREF9522_RS08635, HMPREF9522_RS07085, E6A31_RS02690, HMPREF9522_RS07015, E6A31_RS04595, E6A31_RS07520, WP_002294549.1, E6A31_RS02605, HMPREF9522_RS10295, E6A31_RS07250, HMPREF9522_RS03720, WP_002296531.1, HMPREF9522_RS07720, plsY, HMPREF9522_RS06005, HMPREF9522_RS09450, HMPREF9522_RS04315, HMPREF9522_RS08805, E6A31_RS10220, WP_002296128.1, HMPREF9522_RS15970, WP_002294666.1, E6A31_RS09585, HMPREF9522_RS08010, HMPREF9522_RS04460, E6A31_RS10395, HMPREF9522_RS08015, WP_002294668.1, HMPREF9522_RS15975, HMPREF9522_RS08130, WP_002287775.1, HMPREF9522_RS06390, glmM, HMPREF9522_RS09820, WP_002312566.1, HMPREF9522_RS14870, WP_002297058.1, E6A31_RS10080, HMPREF9522_RS11970, HMPREF9522_RS15955, pgsA